SRR9206360.asm1 (Gibbons-Lab/2021_microbiome_course_data): Fatty acid synthesis
Organism: an organism or community that the file does not name
4 reactions and 8 genes.
The model file names no subsystems; reactions are grouped by the subsystem or pathway that their identifiers have in BiGG, VMH, KEGG or MetaCyc, so a group may be only a fragment of its pathway.

1. Fatty acid biosynthesis (n-C14:1) (FASC141ACP)
   Dodecanoyl-ACP (n-C12:0ACP) + 2 H+ + Malonyl-[acyl-carrier protein] + Nicotinamide adenine dinucleotide phosphate - reduced => Acyl carrier protein + CO2 + H2O + Nicotinamide adenine dinucleotide phosphate + Cis-tetradec-7-enoyl-[acyl-carrier protein] (n-C14:1)  (cytosol)
   Genes: (k141_39_19 and k141_50_10 and k141_50_433 and k141_64_69 and k141_80_150) or (k141_39_19 and k141_50_10 and k141_64_69 and k141_80_150 and k141_83_138)

2. B-ketoacyl synthetase (octadecanoate) (KAS13), EC 2.3.1.41
   Acetyl-CoA + 23 H+ + 8 Malonyl CoA + 16 Nicotinamide adenine dinucleotide phosphate - reduced => 8 CO2 + 9 Coenzyme A + 7 H2O + 16 Nicotinamide adenine dinucleotide phosphate + Octadecanoate (n-C18:0)  (cytosol)
   Genes: (k141_50_10 and k141_50_433 and k141_80_150 and k141_98_147) or (k141_50_10 and k141_50_433 and k141_64_69 and k141_80_150 and k141_9_3)

3. B-ketoacyl synthetase (n-C18:1) (KAS17)
   Acetyl-CoA + 22 H+ + 8 Malonyl CoA + 15 Nicotinamide adenine dinucleotide phosphate - reduced => 8 CO2 + 9 Coenzyme A + 7 H2O + 15 Nicotinamide adenine dinucleotide phosphate + Octadecenoate (n-C18:1)  (cytosol)
   Genes: (k141_50_10 and k141_50_433 and k141_80_150 and k141_98_147) or (k141_50_10 and k141_50_433 and k141_64_69 and k141_80_150 and k141_9_3)

4. B-ketoacyl synthetase (n-C16:1) (KAS7)
   Acetyl-CoA + 19 H+ + 7 Malonyl CoA + 13 Nicotinamide adenine dinucleotide phosphate - reduced => 7 CO2 + 8 Coenzyme A + 6 H2O + Hexadecenoate (n-C16:1) + 13 Nicotinamide adenine dinucleotide phosphate  (cytosol)
   Genes: (k141_50_10 and k141_50_433 and k141_80_150 and k141_98_147) or (k141_50_10 and k141_50_433 and k141_64_69 and k141_80_150 and k141_9_3)

Genes: k141_39_19, k141_50_10, k141_50_433, k141_64_69, k141_80_150, k141_83_138, k141_98_147, k141_9_3